# Nitrogen cycle - Sorangium cellulosum So ce56
KEGG pathway scl01310
Organism: Sorangium cellulosum So ce56 (Prokaryotes > Bacteria > Myxococcota > Sorangium)
Genes are placed on KEGG's reference pathway by orthology. The organism may not use every step.
Class: Pathway map

## Dissimilatory nitrate reduction, nitrate => ammonia (module M00530, complete in this genome)
1) Nitrate => Nitrite. Nitrite + Acceptor + H2O <=> Nitrate + Reduced acceptor (R00798, EC 1.7.99.-). Catalysed by assimilatory nitrate reductase catalytic subunit: narB1 (sce1149); nitrate reductase (cytochrome): napA (sce4702); nitrate reductase (cytochrome), electron transfer subunit: napB (sce4701). Alternatively: 2 Ferrocytochrome + Nitrate <=> 2 Ferricytochrome + Nitrite + H2O (R03071, EC 1.9.6.1). Catalysed by nitrate reductase (cytochrome): napA.
2) Nitrite => Ammonia. Ammonia + 3 NAD+ + 2 H2O <=> Nitrite + 3 NADH + 3 H+ (R00787, EC 1.7.1.15, 1.7.1.4). Catalysed by nitrite reductase (NADH) large subunit: nirB2 (sce8494); nitrite reductase (NADH) small subunit: nirD (sce8493); nitrite reductase [NAD(P)H] small subunit: sce3489; nitrite reductase [NAD(P)H] large subunit: nasD (sce1150), nirB1 (sce3488). Alternatively: Ammonia + 2 H2O + 6 Ferricytochrome c <=> Nitrite + 6 Ferrocytochrome c + 6 H+ (R05712, EC 1.7.2.2). Catalysed by nitrite reductase (cytochrome c-552): nrfA (sce1437); cytochrome c nitrite reductase small subunit: sce1438.

## Further reactions
  Nitric oxide => Nitrous oxide. 2 Nitric oxide + 2 Ferrocytochrome c + 2 H+ <=> Nitrous oxide + 2 Ferricytochrome c + H2O (R00294, EC 1.7.2.5). Catalysed by nitric oxide reductase subunit B: norB (sce3281), sce8584.

## Modules complete in this genome
  Assimilatory nitrate reduction, nitrate => ammonia (M00531)
  Dissimilatory nitrate reduction, nitrate => ammonia (M00530)
